2-Oxocarboxylic acid metabolism - Vibrio parahaemolyticus BB22OP
KEGG pathway vpb01210
Organism: Vibrio parahaemolyticus BB22OP (Prokaryotes > Bacteria > other Gammaproteobacteria > Vibrio)
Genes are placed on KEGG's reference pathway by orthology. The organism may not use every step.
Class: Pathway map

2-Oxocarboxylic acids, also called 2-oxo acids and alpha-keto acids, are the most elementary set of metabolites that includes pyruvate (2-oxopropanoate), 2-oxobutanoate, oxaloacetate (2-oxosuccinate) and 2-oxoglutarate. This diagram illustrates the architecture of chain extension and modification reaction modules for 2-oxocarboxylic acids. The chain extension module RM001 is a tricarboxylic pathway where acetyl-CoA derived carbon is used to extend the chain length by one. The chain modification modules RM002 (including RM032) and RM033, together with a reductive amination step (RC00006 or RC00036), generate basic and branched-chain amino acids, respectively. The modification module RM030 is used in the biosynthesis of glucosinolates, a class of plant secondary metabolites, for conversion to oxime followed by addition of thio-glucose moiety. Furthermore, the chain extension from 2-oxoadipate to 2-oxosuberate is followed by coenzyme B biosynthesis in methonogenic archaea.

## Valine/isoleucine biosynthesis, pyruvate => valine / 2-oxobutanoate => isoleucine (module M00019, complete in this genome)
(1) Pyruvate => (S)-2-Acetolactate. (S)-2-Acetolactate + CO2 <=> 2 Pyruvate (R00226, EC 2.2.1.6). Catalysed by acetolactate synthase I/II/III large subunit: VPBB_0360, VPBB_2907; acetolactate synthase I/III small subunit: VPBB_0361; acetolactate synthase II small subunit: VPBB_2908.
(2) (S)-2-Acetolactate <=> 3-Hydroxy-3-methyl-2-oxobutanoic acid (R05071, EC 1.1.1.86). Catalysed by ketol-acid reductoisomerase: VPBB_0035.
(3) 3-Hydroxy-3-methyl-2-oxobutanoic acid => (R)-2,3-Dihydroxy-3-methylbutanoate. (R)-2,3-Dihydroxy-3-methylbutanoate + NADP+ <=> 3-Hydroxy-3-methyl-2-oxobutanoic acid + NADPH + H+ (R04440, EC 1.1.1.86). Catalysed by ketol-acid reductoisomerase: VPBB_0035.
  Alternative to steps 2-3: (S)-2-Acetolactate => (R)-2,3-Dihydroxy-3-methylbutanoate. (R)-2,3-Dihydroxy-3-methylbutanoate + NADP+ <=> (S)-2-Acetolactate + NADPH + H+ (R04439, EC 1.1.1.86). Catalysed by ketol-acid reductoisomerase: VPBB_0035.
(4) (R)-2,3-Dihydroxy-3-methylbutanoate => 3-Methyl-2-oxobutanoic acid. (R)-2,3-Dihydroxy-3-methylbutanoate <=> 3-Methyl-2-oxobutanoic acid + H2O (R04441, EC 4.2.1.9). Catalysed by dihydroxy-acid dehydratase: VPBB_2910.
(5) 3-Methyl-2-oxobutanoic acid <=> L-Valine. L-Valine + 2-Oxoglutarate <=> 3-Methyl-2-oxobutanoic acid + L-Glutamate (R01214, EC 2.6.1.42). Catalysed by branched-chain amino acid aminotransferase: VPBB_2909.
(6) New starting compound: 2-Oxobutanoate => (S)-2-Aceto-2-hydroxybutanoate. Pyruvate + 2-Oxobutanoate <=> (S)-2-Aceto-2-hydroxybutanoate + CO2 (R08648, EC 2.2.1.6). Catalysed by acetolactate synthase I/II/III large subunit: VPBB_0360, VPBB_2907; acetolactate synthase I/III small subunit: VPBB_0361; acetolactate synthase II small subunit: VPBB_2908.
(7) (S)-2-Aceto-2-hydroxybutanoate <=> (R)-3-Hydroxy-3-methyl-2-oxopentanoate (R05069, EC 1.1.1.86). Catalysed by ketol-acid reductoisomerase: VPBB_0035.
(8) (R)-3-Hydroxy-3-methyl-2-oxopentanoate => (R)-2,3-Dihydroxy-3-methylpentanoate. (R)-2,3-Dihydroxy-3-methylpentanoate + NADP+ <=> (R)-3-Hydroxy-3-methyl-2-oxopentanoate + NADPH + H+ (R05068, EC 1.1.1.86). Catalysed by ketol-acid reductoisomerase: VPBB_0035.
(9) (R)-2,3-Dihydroxy-3-methylpentanoate => (S)-3-Methyl-2-oxopentanoic acid. (R)-2,3-Dihydroxy-3-methylpentanoate <=> (S)-3-Methyl-2-oxopentanoic acid + H2O (R05070, EC 4.2.1.9). Catalysed by dihydroxy-acid dehydratase: VPBB_2910.
(10) (S)-3-Methyl-2-oxopentanoic acid <=> L-Isoleucine. L-Isoleucine + 2-Oxoglutarate <=> (S)-3-Methyl-2-oxopentanoic acid + L-Glutamate (R02199, EC 2.6.1.42). Catalysed by branched-chain amino acid aminotransferase: VPBB_2909.

## Citrate cycle, first carbon oxidation, oxaloacetate => 2-oxoglutarate (module M00010, complete in this genome)
(1) Oxaloacetate + Acetyl-CoA => Citrate. Citrate + CoA <=> Acetyl-CoA + H2O + Oxaloacetate (R00351, EC 2.3.3.1, 2.3.3.5). Catalysed by citrate synthase: VPBB_0799; 2-methylcitrate synthase: VPBB_1507.
(2) Citrate => Isocitrate. Citrate <=> cis-Aconitate + H2O (R01325, EC 4.2.1.3). Catalysed by aconitate hydratase 2 / 2-methylisocitrate dehydratase: VPBB_2321. Then: Isocitrate <=> cis-Aconitate + H2O (R01900, EC 4.2.1.3). Catalysed by aconitate hydratase 2 / 2-methylisocitrate dehydratase: VPBB_2321. Alternatively: Citrate <=> Isocitrate (R01324, EC 4.2.1.3). Catalysed by aconitate hydratase 2 / 2-methylisocitrate dehydratase: VPBB_2321.
(3) Isocitrate => 2-Oxoglutarate. Isocitrate + NADP+ <=> Oxalosuccinate + NADPH + H+ (R01899, EC 1.1.1.42). Catalysed by isocitrate dehydrogenase: VPBB_0962. Then: Oxalosuccinate <=> 2-Oxoglutarate + CO2 (R00268, EC 1.1.1.42). Catalysed by isocitrate dehydrogenase: VPBB_0962. Alternatively: Isocitrate + NADP+ <=> 2-Oxoglutarate + CO2 + NADPH + H+ (R00267, EC 1.1.1.42). Catalysed by isocitrate dehydrogenase: VPBB_0962.

## Ornithine biosynthesis, glutamate => ornithine (module M00028, complete in this genome)
(1) L-Glutamate => N-Acetyl-L-glutamate. Acetyl-CoA + L-Glutamate <=> CoA + N-Acetyl-L-glutamate (R00259, EC 2.3.1.1). Catalysed by argininosuccinate lyase / amino-acid N-acetyltransferase: VPBB_2613; amino-acid N-acetyltransferase: VPBB_2200.
(2) N-Acetyl-L-glutamate => N-Acetyl-L-glutamate 5-phosphate. ATP + N-Acetyl-L-glutamate <=> ADP + N-Acetyl-L-glutamate 5-phosphate (R02649, EC 2.7.2.8). Catalysed by acetylglutamate kinase: VPBB_2615.
(3) N-Acetyl-L-glutamate 5-phosphate => N-Acetyl-L-glutamate 5-semialdehyde. N-Acetyl-L-glutamate 5-semialdehyde + Orthophosphate + NADP+ <=> N-Acetyl-L-glutamate 5-phosphate + NADPH + H+ (R03443, EC 1.2.1.38). Catalysed by N-acetyl-gamma-glutamyl-phosphate reductase: VPBB_2616.
(4) N-Acetyl-L-glutamate 5-semialdehyde => N-Acetylornithine. N-Acetylornithine + 2-Oxoglutarate <=> N-Acetyl-L-glutamate 5-semialdehyde + L-Glutamate (R02283, EC 2.6.1.11). Catalysed by acetylornithine/N-succinyldiaminopimelate aminotransferase: VPBB_2651.
(5) N-Acetylornithine => L-Ornithine. N-Acetylornithine + H2O <=> Acetate + L-Ornithine (R00669, EC 3.5.1.16). Catalysed by acetylornithine deacetylase: VPBB_2617.

## Leucine biosynthesis, 2-oxoisovalerate => 2-oxoisocaproate (module M00432, complete in this genome)
(1) 3-Methyl-2-oxobutanoic acid + Acetyl-CoA => alpha-Isopropylmalate. alpha-Isopropylmalate + CoA <=> Acetyl-CoA + 3-Methyl-2-oxobutanoic acid + H2O (R01213, EC 2.3.3.13). Catalysed by 2-isopropylmalate synthase: VPBB_0354.
(2) alpha-Isopropylmalate => (2R,3S)-3-Isopropylmalate. alpha-Isopropylmalate <=> 2-Isopropylmaleate + H2O (R03968, EC 4.2.1.33). Catalysed by 3-isopropylmalate/(R)-2-methylmalate dehydratase large subunit: VPBB_0352; 3-isopropylmalate/(R)-2-methylmalate dehydratase small subunit: VPBB_0351. Then: (2R,3S)-3-Isopropylmalate <=> 2-Isopropylmaleate + H2O (R04001, EC 4.2.1.33). Catalysed by 3-isopropylmalate/(R)-2-methylmalate dehydratase large subunit: VPBB_0352; 3-isopropylmalate/(R)-2-methylmalate dehydratase small subunit: VPBB_0351.
(3) (2R,3S)-3-Isopropylmalate => 4-Methyl-2-oxopentanoate. (2R,3S)-3-Isopropylmalate + NAD+ <=> (2S)-2-Isopropyl-3-oxosuccinate + NADH + H+ (R04426, EC 1.1.1.85). Catalysed by 3-isopropylmalate dehydrogenase: VPBB_0353. Then: 4-Methyl-2-oxopentanoate + CO2 <=> (2S)-2-Isopropyl-3-oxosuccinate (R01652). Non-enzymatic.

## Ectoine biosynthesis, aspartate => ectoine (module M00033, complete in this genome)
(1) L-Aspartate => 4-Phospho-L-aspartate. ATP + L-Aspartate <=> ADP + 4-Phospho-L-aspartate (R00480, EC 2.7.2.4). Catalysed by aspartate kinase: VPBB_1578, VPBB_2371, VPBB_2536.
(2) 4-Phospho-L-aspartate => L-Aspartate 4-semialdehyde. L-Aspartate 4-semialdehyde + Orthophosphate + NADP+ <=> 4-Phospho-L-aspartate + NADPH + H+ (R02291, EC 1.2.1.11). Catalysed by aspartate-semialdehyde dehydrogenase: VPBB_1959, VPBB_2011.
(3) L-Aspartate 4-semialdehyde => L-2,4-Diaminobutanoate. L-Glutamate + L-Aspartate 4-semialdehyde <=> 2-Oxoglutarate + L-2,4-Diaminobutanoate (R06977, EC 2.6.1.76). Catalysed by diaminobutyrate-2-oxoglutarate transaminase: VPBB_1580, VPBB_1784.
(4) L-2,4-Diaminobutanoate => N(gamma)-Acetyldiaminobutyrate. L-2,4-Diaminobutanoate + Acetyl-CoA <=> N(gamma)-Acetyldiaminobutyrate + CoA (R06978, EC 2.3.1.178). Catalysed by L-2,4-diaminobutyric acid acetyltransferase: VPBB_1581.
(5) N(gamma)-Acetyldiaminobutyrate => Ectoine. N(gamma)-Acetyldiaminobutyrate <=> H2O + Ectoine (R06979, EC 4.2.1.108). Catalysed by L-ectoine synthase: VPBB_1579.

## Isoleucine biosynthesis, pyruvate => 2-oxobutanoate (module M00535, partly present)
(1) Pyruvate => (R)-2-Methylmalate. Reaction R07399. No gene is listed for this step.
(2) (R)-2-Methylmalate => 2-Methylmaleate. (R)-2-Methylmalate <=> 2-Methylmaleate + H2O (R03896, EC 4.2.1.35). Catalysed by 3-isopropylmalate/(R)-2-methylmalate dehydratase large subunit: VPBB_0352; 3-isopropylmalate/(R)-2-methylmalate dehydratase small subunit: VPBB_0351.
(3) 2-Methylmaleate => D-erythro-3-Methylmalate. 2-Methylmaleate + H2O <=> D-erythro-3-Methylmalate (R03898, EC 4.2.1.35). Catalysed by 3-isopropylmalate/(R)-2-methylmalate dehydratase large subunit: VPBB_0352; 3-isopropylmalate/(R)-2-methylmalate dehydratase small subunit: VPBB_0351.
(4) D-erythro-3-Methylmalate => 2-Oxobutanoate. 2-Oxobutanoate + CO2 + NADH + H+ <=> D-erythro-3-Methylmalate + NAD+ (R00994, EC 1.1.1.85). Catalysed by 3-isopropylmalate dehydrogenase: VPBB_0353.

## Further reactions
  2-Oxoglutarate <=> L-Glutamate. L-Alanine + 2-Oxoglutarate <=> Pyruvate + L-Glutamate (R00258, EC 2.6.1.2). Catalysed by alanine-synthesizing transaminase: VPBB_0885.
  Links 2-Oxoglutarate + L-Phenylalanine and L-Glutamate + Phenylpyruvate. L-Phenylalanine + 2-Oxoglutarate <=> Phenylpyruvate + L-Glutamate (R00694, EC 2.6.1.1). Catalysed by aspartate aminotransferase: VPBB_A0858.
  Links 2-Oxoglutarate + L-Tyrosine and L-Glutamate + 3-(4-Hydroxyphenyl)pyruvate. L-Tyrosine + 2-Oxoglutarate <=> 3-(4-Hydroxyphenyl)pyruvate + L-Glutamate (R00734, EC 2.6.1.1). Catalysed by aspartate aminotransferase: VPBB_A0858.
  2-Oxoglutarate => Succinyl-CoA. 2-Oxoglutarate + CoA + NAD+ <=> Succinyl-CoA + CO2 + NADH + H+ (R08549, EC 1.2.1.105). Catalysed by 2-oxoglutarate dehydrogenase E1 component: VPBB_0804; dihydrolipoyl dehydrogenase: VPBB_2339; 2-oxoglutarate dehydrogenase E2 component (dihydrolipoamide succinyltransferase): VPBB_0805.
  2-Oxoadipate => Glutaryl-CoA. 2-Oxoadipate + CoA + NAD+ <=> Glutaryl-CoA + CO2 + NADH + H+ (R01933, EC 1.2.1.-). Catalysed by dihydrolipoyl dehydrogenase: VPBB_2339; 2-oxoglutarate dehydrogenase E2 component (dihydrolipoamide succinyltransferase): VPBB_0805.
  2-Oxoadipate <=> L-2-Aminoadipate. L-2-Aminoadipate + 2-Oxoglutarate <=> 2-Oxoadipate + L-Glutamate (R01939, EC 2.6.1.39). Catalysed by 2-aminoadipate transaminase: VPBB_A0370.
  Pyruvate => Acetyl-CoA. Pyruvate + CoA + NAD+ <=> Acetyl-CoA + CO2 + NADH + H+ (R00209, EC 1.2.1.104). Catalysed by pyruvate dehydrogenase E1 component: VPBB_2341; dihydrolipoyl dehydrogenase: VPBB_2339; pyruvate dehydrogenase E2 component (dihydrolipoyllysine-residue acetyltransferase): VPBB_2340.
  3-Methyl-2-oxobutanoic acid => 2-Methylpropanoyl-CoA. 3-Methyl-2-oxobutanoic acid + CoA + NAD+ <=> 2-Methylpropanoyl-CoA + CO2 + NADH + H+ (R01210, EC 1.2.1.25). Catalysed by 2-oxoisovalerate dehydrogenase E1 component subunit alpha: VPBB_A0595; 2-oxoisovalerate dehydrogenase E1 component subunit beta: VPBB_A0594; dihydrolipoyl dehydrogenase: VPBB_2339; 2-oxoisovalerate dehydrogenase E2 component (dihydrolipoyl transacylase): VPBB_A0593.
  2-Oxobutanoate <=> (S)-2-Aminobutanoate. (S)-2-Aminobutanoate + 2-Oxoglutarate <=> 2-Oxobutanoate + L-Glutamate (R10991, EC 2.6.1.42). Catalysed by branched-chain amino acid aminotransferase: VPBB_2909.
  (S)-3-Methyl-2-oxopentanoic acid => (S)-2-Methylbutanoyl-CoA. (S)-3-Methyl-2-oxopentanoic acid + CoA + NAD+ <=> (S)-2-Methylbutanoyl-CoA + CO2 + NADH + H+ (R03171, EC 1.2.1.25). Catalysed by 2-oxoisovalerate dehydrogenase E1 component subunit alpha: VPBB_A0595; 2-oxoisovalerate dehydrogenase E1 component subunit beta: VPBB_A0594; dihydrolipoyl dehydrogenase: VPBB_2339; 2-oxoisovalerate dehydrogenase E2 component (dihydrolipoyl transacylase): VPBB_A0593.
  Oxaloacetate <=> L-Aspartate. L-Aspartate + 2-Oxoglutarate <=> Oxaloacetate + L-Glutamate (R00355, EC 2.6.1.1). Catalysed by aspartate aminotransferase: VPBB_A0858.
  alpha-Isopropylmalate => (2R,3S)-3-Isopropylmalate. (2R,3S)-3-Isopropylmalate <=> alpha-Isopropylmalate (R10170, EC 4.2.1.33). Catalysed by 3-isopropylmalate/(R)-2-methylmalate dehydratase large subunit: VPBB_0352; 3-isopropylmalate/(R)-2-methylmalate dehydratase small subunit: VPBB_0351.
  (2R,3S)-3-Isopropylmalate => 4-Methyl-2-oxopentanoate. (2R,3S)-3-Isopropylmalate + NAD+ <=> 4-Methyl-2-oxopentanoate + CO2 + NADH + H+ (R10052, EC 1.1.1.85). Catalysed by 3-isopropylmalate dehydrogenase: VPBB_0353.
  4-Methyl-2-oxopentanoate <=> L-Leucine. L-Leucine + 2-Oxoglutarate <=> 4-Methyl-2-oxopentanoate + L-Glutamate (R01090, EC 2.6.1.42). Catalysed by branched-chain amino acid aminotransferase: VPBB_2909.
  4-Methyl-2-oxopentanoate => 3-Methylbutanoyl-CoA. 4-Methyl-2-oxopentanoate + CoA + NAD+ <=> 3-Methylbutanoyl-CoA + CO2 + NADH + H+ (R01651, EC 1.2.1.25). Catalysed by 2-oxoisovalerate dehydrogenase E1 component subunit alpha: VPBB_A0595; 2-oxoisovalerate dehydrogenase E1 component subunit beta: VPBB_A0594; dihydrolipoyl dehydrogenase: VPBB_2339; 2-oxoisovalerate dehydrogenase E2 component (dihydrolipoyl transacylase): VPBB_A0593.
  L-Alanine <=> Pyruvate. L-Alanine + Glyoxylate <=> Pyruvate + Glycine (R00369, EC 2.6.1.44, 2.6.1.-). Catalysed by alanine-glyoxylate transaminase / serine-glyoxylate transaminase / serine-pyruvate transaminase: VPBB_2534; 2-aminoadipate transaminase: VPBB_A0370.
  2-(2'-Methylthio)ethylmalic acid <=> 3-(2'-Methylthio)ethylmalic acid (R08620, EC 4.2.1.170). Catalysed by 3-isopropylmalate/(R)-2-methylmalate dehydratase large subunit: VPBB_0352.
  Links 2-Oxo-5-methylthiopentanoic acid and Homomethionine. 2-Oxo-5-methylthiopentanoic acid + L-Amino acid <=> Homomethionine + 2-Oxo acid (R08622, EC 2.6.1.-). Catalysed by branched-chain amino acid aminotransferase: VPBB_2909.
  2-(3'-Methylthio)propylmalic acid <=> 3-(3'-Methylthio)propylmalic acid (R08624, EC 4.2.1.170). Catalysed by 3-isopropylmalate/(R)-2-methylmalate dehydratase large subunit: VPBB_0352.
  Links 2-Oxo-6-methylthiohexanoic acid and Dihomomethionine. 2-Oxo-6-methylthiohexanoic acid + L-Amino acid <=> Dihomomethionine + 2-Oxo acid (R08626, EC 2.6.1.-). Catalysed by branched-chain amino acid aminotransferase: VPBB_2909.
  2-(4'-Methylthio)butylmalic acid <=> 3-(4'-Methylthio)butylmalic acid (R08628, EC 4.2.1.170). Catalysed by 3-isopropylmalate/(R)-2-methylmalate dehydratase large subunit: VPBB_0352.
  2-(5'-Methylthio)pentylmalic acid <=> 3-(5'-Methylthio)pentylmalic acid (R08634, EC 4.2.1.170). Catalysed by 3-isopropylmalate/(R)-2-methylmalate dehydratase large subunit: VPBB_0352.
  2-(6'-Methylthio)hexylmalic acid <=> 3-(6'-Methylthio)hexylmalic acid (R08641, EC 4.2.1.170). Catalysed by 3-isopropylmalate/(R)-2-methylmalate dehydratase large subunit: VPBB_0352.
  2-(7'-Methylthio)heptylmalic acid <=> 3-(7'-Methylthio)heptylmalic acid (R08645, EC 4.2.1.170). Catalysed by 3-isopropylmalate/(R)-2-methylmalate dehydratase large subunit: VPBB_0352.

## Modules complete in this genome
  Valine/isoleucine biosynthesis, pyruvate => valine / 2-oxobutanoate => isoleucine (M00019)
  Ornithine biosynthesis, glutamate => ornithine (M00028)
  Ectoine biosynthesis, aspartate => ectoine (M00033)
  Citrate cycle, first carbon oxidation, oxaloacetate => 2-oxoglutarate (M00010)
  Citrate cycle, second carbon oxidation, 2-oxoglutarate => oxaloacetate (M00011)
  Leucine biosynthesis, 2-oxoisovalerate => 2-oxoisocaproate (M00432)
  Pyruvate oxidation, pyruvate => acetyl-CoA (M00307)

## Related pathways
  Citrate cycle (TCA cycle); Arginine biosynthesis; Alanine, aspartate and glutamate metabolism; Glycine, serine and threonine metabolism; Cysteine and methionine metabolism; Valine, leucine and isoleucine biosynthesis; Lysine biosynthesis; Lysine degradation; Pyruvate metabolism; Propanoate metabolism; Methane metabolism
